A KEGG organism pathway
Organism: Anopheles stephensi (Asian malaria mosquito) (Eukaryotes > Animals > Insects > Diptera)
The steps and any description are KEGG's general ones. This genome's genes are matched to them by orthology.

Reaction sequence 1:
1) Glycerone phosphate <=> D-Glyceraldehyde 3-phosphate. D-Glyceraldehyde 3-phosphate <=> Glycerone phosphate (R01015, EC 5.3.1.1). Catalysed by triosephosphate isomerase (TIM): Tpi (118505241).
2) D-Glyceraldehyde 3-phosphate <=> 3-Phospho-D-glyceroyl phosphate. D-Glyceraldehyde 3-phosphate + Orthophosphate + NAD+ <=> 3-Phospho-D-glyceroyl phosphate + NADH + H+ (R01061, EC 1.2.1.12). Catalysed by glyceraldehyde 3-phosphate dehydrogenase (phosphorylating): 118511655.
3) 3-Phospho-D-glyceroyl phosphate <=> 3-Phospho-D-glycerate. ATP + 3-Phospho-D-glycerate <=> ADP + 3-Phospho-D-glyceroyl phosphate (R01512, EC 2.7.2.3). Catalysed by phosphoglycerate kinase: Pgk (118509317).
4) 3-Phospho-D-glycerate <=> 2-Phospho-D-glycerate. 2-Phospho-D-glycerate <=> 3-Phospho-D-glycerate (R01518, EC 5.4.2.11). Catalysed by 2,3-bisphosphoglycerate-dependent phosphoglycerate mutase: 118506452, 118517623.
5) 2-Phospho-D-glycerate <=> Phosphoenolpyruvate. 2-Phospho-D-glycerate <=> Phosphoenolpyruvate + H2O (R00658, EC 4.2.1.11). Catalysed by enolase 1/2/3: Eno (118514018).
6) Phosphoenolpyruvate => Pyruvate. ATP + Pyruvate <=> ADP + Phosphoenolpyruvate (R00200, EC 2.7.1.40). Catalysed by pyruvate kinase: 118506740, 118507516.

Reaction sequence 2:
1) D-Fructose 6-phosphate + D-Glyceraldehyde 3-phosphate <=> D-Erythrose 4-phosphate + D-Xylulose 5-phosphate (R01067, EC 2.2.1.1). Catalysed by transketolase: 118504234.
2) D-Erythrose 4-phosphate + D-Fructose 6-phosphate <=> Sedoheptulose 7-phosphate + D-Glyceraldehyde 3-phosphate. Sedoheptulose 7-phosphate + D-Glyceraldehyde 3-phosphate <=> D-Erythrose 4-phosphate + D-Fructose 6-phosphate (R08575, EC 2.2.1.2). Catalysed by transaldolase: Taldo (118503397).
3) Sedoheptulose 7-phosphate + D-Glyceraldehyde 3-phosphate <=> D-Ribose 5-phosphate + D-Xylulose 5-phosphate (R01641, EC 2.2.1.1). Catalysed by transketolase: 118504234.
4) D-Xylulose 5-phosphate <=> D-Ribulose 5-phosphate. D-Ribulose 5-phosphate <=> D-Xylulose 5-phosphate (R01529, EC 5.1.3.1). Catalysed by ribulose-phosphate 3-epimerase: Rpe (118509758).
5) D-Ribulose 5-phosphate <=> D-Ribose 5-phosphate. D-Ribose 5-phosphate <=> D-Ribulose 5-phosphate (R01056, EC 5.3.1.6). Catalysed by ribose 5-phosphate isomerase A: Rpi (118507318).

Reaction sequence 3:
1) Oxaloacetate + Acetyl-CoA => Citrate. Citrate + CoA <=> Acetyl-CoA + H2O + Oxaloacetate (R00351, EC 2.3.3.1). Catalysed by citrate synthase: kdn (118503939).
2) Citrate => Isocitrate. Citrate <=> cis-Aconitate + H2O (R01325, EC 4.2.1.3). Catalysed by aconitate hydratase: 118510198, 118514145. Then: Isocitrate <=> cis-Aconitate + H2O (R01900, EC 4.2.1.3). Catalysed by aconitate hydratase: 118510198, 118514145. Alternatively: Citrate <=> Isocitrate (R01324, EC 4.2.1.3). Catalysed by aconitate hydratase: 118510198, 118514145.
3) Isocitrate => 2-Oxoglutarate. Isocitrate + NADP+ <=> Oxalosuccinate + NADPH + H+ (R01899, EC 1.1.1.42). Catalysed by isocitrate dehydrogenase: 118504760, Idh (118514265). Then: Oxalosuccinate <=> 2-Oxoglutarate + CO2 (R00268, EC 1.1.1.42). Catalysed by isocitrate dehydrogenase: 118504760, Idh. Alternatively: Isocitrate + NADP+ <=> 2-Oxoglutarate + CO2 + NADPH + H+ (R00267, EC 1.1.1.42). Catalysed by isocitrate dehydrogenase: 118504760, Idh. Alternatively: Isocitrate + NAD+ <=> 2-Oxoglutarate + CO2 + NADH + H+ (R00709, EC 1.1.1.41). Catalysed by isocitrate dehydrogenase (NAD+): Idh3g (118504576), Idh3a (118505075), Idh3b (118513950).

Reaction sequence 4:
1) 3-Phospho-D-glycerate <=> 3-Phosphonooxypyruvate. 3-Phospho-D-glycerate + NAD+ <=> 3-Phosphonooxypyruvate + NADH + H+ (R01513, EC 1.1.1.95). Catalysed by D-3-phosphoglycerate dehydrogenase / 2-oxoglutarate reductase: 118513567.
2) 3-Phosphonooxypyruvate <=> O-Phospho-L-serine. O-Phospho-L-serine + 2-Oxoglutarate <=> 3-Phosphonooxypyruvate + L-Glutamate (R04173, EC 2.6.1.52). Catalysed by phosphoserine aminotransferase: 118507517.
3) O-Phospho-L-serine => L-Serine. O-Phospho-L-serine + H2O <=> L-Serine + Orthophosphate (R00582, EC 3.1.3.3). Catalysed by phosphoserine phosphatase: aay (118504913).

Reaction sequence 5:
1) L-Glutamate => L-Glutamyl 5-phosphate. ATP + L-Glutamate <=> ADP + L-Glutamyl 5-phosphate (R00239, EC 2.7.2.11). Catalysed by delta-1-pyrroline-5-carboxylate synthetase: P5CS (118505324).
2) L-Glutamyl 5-phosphate => L-Glutamate 5-semialdehyde. L-Glutamate 5-semialdehyde + Orthophosphate + NADP+ <=> L-Glutamyl 5-phosphate + NADPH + H+ (R03313, EC 1.2.1.41). Catalysed by delta-1-pyrroline-5-carboxylate synthetase: P5CS.
3) L-Glutamate 5-semialdehyde => (S)-1-Pyrroline-5-carboxylate. L-Glutamate 5-semialdehyde <=> (S)-1-Pyrroline-5-carboxylate + H2O (R03314). Non-enzymatic.
4) (S)-1-Pyrroline-5-carboxylate => L-Proline. L-Proline + NADP+ <=> (S)-1-Pyrroline-5-carboxylate + NADPH + H+ (R01251, EC 1.5.1.2). Catalysed by pyrroline-5-carboxylate reductase: P5cr (118508454), P5cr-2 (118509748).

Reaction sequence 6:
1) L-Serine + L-Homocysteine => L-Cystathionine. L-Serine + L-Homocysteine <=> L-Cystathionine + H2O (R01290, EC 4.2.1.22). Catalysed by cystathionine beta-synthase: 118512568, 118516436.
2) L-Cystathionine => L-Cysteine. L-Cystathionine + H2O <=> L-Cysteine + Ammonia + 2-Oxobutanoate (R01001, EC 4.4.1.1). Catalysed by cystathionine gamma-lyase: Cth (118505813).

Reaction sequence 7 (genes listed for only part of it):
1) Ammonia => Carbamoyl phosphate. Reaction R00149. No gene is listed for this step.
2) Carbamoyl phosphate + L-Ornithine => L-Citrulline. Reaction R01398. No gene is listed for this step.
3) L-Citrulline + L-Aspartate => N-(L-Arginino)succinate. ATP + L-Citrulline + L-Aspartate <=> AMP + Diphosphate + N-(L-Arginino)succinate (R01954, EC 6.3.4.5). Catalysed by argininosuccinate synthase: Ass (118506852).
4) N-(L-Arginino)succinate => L-Arginine + Fumarate. N-(L-Arginino)succinate <=> Fumarate + L-Arginine (R01086, EC 4.3.2.1). Catalysed by argininosuccinate lyase: 118513710, 118517126.
5) L-Arginine => L-Ornithine + Urea. L-Arginine + H2O <=> L-Ornithine + Urea (R00551, EC 3.5.3.1). Catalysed by arginase: arg (118511697).

Further reactions:
  3-Methyl-2-oxobutanoic acid <=> L-Valine. L-Valine + 2-Oxoglutarate <=> 3-Methyl-2-oxobutanoic acid + L-Glutamate (R01214, EC 2.6.1.42). Catalysed by branched-chain amino acid aminotransferase: Bcat (118516532).
  (S)-3-Methyl-2-oxopentanoic acid <=> L-Isoleucine. L-Isoleucine + 2-Oxoglutarate <=> (S)-3-Methyl-2-oxopentanoic acid + L-Glutamate (R02199, EC 2.6.1.42). Catalysed by branched-chain amino acid aminotransferase: Bcat.
  L-Threonine => 2-Oxobutanoate. L-Threonine <=> 2-Oxobutanoate + Ammonia (R00996, EC 4.3.1.19). Catalysed by threonine dehydratase: 118507153.
  L-Methionine => S-Adenosyl-L-methionine. Orthophosphate + Diphosphate + S-Adenosyl-L-methionine <=> ATP + L-Methionine + H2O (R00177, EC 2.5.1.6). Catalysed by S-adenosylmethionine synthetase: Sam-S (118510765).
  N-Acetylornithine => L-Ornithine. N-Acetylornithine + H2O <=> Acetate + L-Ornithine (R00669, EC 3.5.1.14). Catalysed by aminoacylase: 118507841.
  D-Fructose 6-phosphate <=> D-Fructose 1,6-bisphosphate. ATP + D-Fructose 6-phosphate <=> ADP + D-Fructose 1,6-bisphosphate (R00756, EC 2.7.1.11). Catalysed by 6-phosphofructokinase 1: Pfk (118508866).
  D-Fructose 1,6-bisphosphate <=> D-Glyceraldehyde 3-phosphate. D-Fructose 1,6-bisphosphate <=> Glycerone phosphate + D-Glyceraldehyde 3-phosphate (R01068, EC 4.1.2.13). Catalysed by fructose-bisphosphate aldolase, class I: Ald1 (118508267).
  Phenylpyruvate => L-Phenylalanine. L-Phenylalanine + 2-Oxoglutarate <=> Phenylpyruvate + L-Glutamate (R00694, EC 2.6.1.1). Catalysed by aspartate aminotransferase, cytoplasmic: Got1 (118502961); aspartate aminotransferase, mitochondrial: Got2 (118511576).
  3-(4-Hydroxyphenyl)pyruvate => L-Tyrosine. L-Tyrosine + 2-Oxoglutarate <=> 3-(4-Hydroxyphenyl)pyruvate + L-Glutamate (R00734, EC 2.6.1.1). Catalysed by aspartate aminotransferase, cytoplasmic: Got1; aspartate aminotransferase, mitochondrial: Got2.
  D-Ribose 5-phosphate => 5-Phospho-alpha-D-ribose 1-diphosphate. ATP + D-Ribose 5-phosphate <=> AMP + 5-Phospho-alpha-D-ribose 1-diphosphate (R01049, EC 2.7.6.1). Catalysed by ribose-phosphate pyrophosphokinase: Prps (118512294).
  Pyruvate => Oxaloacetate. ATP + Pyruvate + HCO3- <=> ADP + Orthophosphate + Oxaloacetate (R00344, EC 6.4.1.1). Catalysed by pyruvate carboxylase: PCB (118512394).
  L-Aspartate <=> Oxaloacetate. L-Aspartate + 2-Oxoglutarate <=> Oxaloacetate + L-Glutamate (R00355, EC 2.6.1.1). Catalysed by aspartate aminotransferase, cytoplasmic: Got1; aspartate aminotransferase, mitochondrial: Got2.
  L-Aspartate => L-Asparagine. ATP + L-Aspartate + L-Glutamine + H2O <=> AMP + Diphosphate + L-Asparagine + L-Glutamate (R00578, EC 6.3.5.4). Catalysed by asparagine synthase (glutamine-hydrolysing): AsnS (118504634).
  L-Glutamate => L-Glutamine. ATP + L-Glutamate + Ammonia <=> ADP + Orthophosphate + L-Glutamine (R00253, EC 6.3.1.2). Catalysed by glutamine synthetase: Gs2 (118502878), Gs1 (118508980).
  L-Threonine <=> Glycine. L-Threonine <=> Glycine + Acetaldehyde (R00751, EC 4.1.2.48). Catalysed by threonine aldolase: 118507527.
  Glycine <=> L-Serine. 5,10-Methylenetetrahydrofolate + Glycine + H2O <=> Tetrahydrofolate + L-Serine (R00945, EC 2.1.2.1). Catalysed by glycine hydroxymethyltransferase: Shmt (118505036).
  L-Serine => Pyruvate. L-Serine <=> Pyruvate + Ammonia (R00220, EC 4.3.1.19). Catalysed by threonine dehydratase: 118507153.
  2-Oxoglutarate <=> L-Glutamate. L-Alanine + 2-Oxoglutarate <=> Pyruvate + L-Glutamate (R00258, EC 2.6.1.2). Catalysed by alanine transaminase: 118503667.
  (S)-1-Pyrroline-5-carboxylate => L-Proline. L-Proline + NAD+ <=> (S)-1-Pyrroline-5-carboxylate + NADH + H+ (R01248, EC 1.5.1.2). Catalysed by pyrroline-5-carboxylate reductase: P5cr, P5cr-2.
  L-Phenylalanine => L-Tyrosine. Tetrahydrobiopterin + L-Phenylalanine + Oxygen <=> Dihydrobiopterin + L-Tyrosine + H2O (R01795, EC 1.14.16.1). Catalysed by phenylalanine-4-hydroxylase: 118513118.
  L-Leucine <=> 4-Methyl-2-oxopentanoate. L-Leucine + 2-Oxoglutarate <=> 4-Methyl-2-oxopentanoate + L-Glutamate (R01090, EC 2.6.1.42). Catalysed by branched-chain amino acid aminotransferase: Bcat.

Other genes on the map:
  118509523: putative glutamate synthase [NADPH] isoform X1 [K00264; EC 1.4.1.14]

The pathway described above: Biosynthesis of amino acids - Anopheles stephensi (Asian malaria mosquito)
KEGG pathway aste01230
Class: Pathway map

This map presents a modular architecture of the biosynthesis pathways of twenty amino acids, which may be viewed as consisting of the core part and its extensions. The core part is the KEGG module for conversion of three-carbon compounds from glyceraldehyde-3P to pyruvate, together with the pathways around serine and glycine. This KEGG module is the most conserved one in the KEGG MODULE database and is found in almost all the completely sequenced genomes. The extensions are the pathways containing the reaction modules RM001, RM033, RM032, and RM002 for biosynthesis of branched-chain amino acids (left) and basic amino acids (bottom), and the pathways for biosynthesis of histidine and aromatic amino acids (top right). It is interesting to note that the so-called essential amino acids that cannot be synthesized in human and other organisms generally appear in these extensions. Furthermore, the bottom extension of basic amino acids appears to be most divergent containing multiple pathways for lysine biosynthesis and multiple gene sets for arginine biosynthesis.

Modules complete in this genome:
  Serine biosynthesis, glycerate-3P => serine (M00020)
  Cysteine biosynthesis, homocysteine + serine => cysteine (M00338)
  Citrate cycle, first carbon oxidation, oxaloacetate => 2-oxoglutarate (M00010)
  Glycolysis, core module involving three-carbon compounds (M00002)
  PRPP biosynthesis, ribose-5P => PRPP (M00005)
  Pentose phosphate pathway, non-oxidative phase, fructose-6P => ribose-5P (M00007)
  Proline biosynthesis, glutamate => proline (M00015)
